Phenylalanine metabolism in Megasphaera massiliensis
Subsystem of 1232428.0 (lanl/friendlyNets), a genome-scale metabolic model of Megasphaera massiliensis. It holds 4 reactions and 20 genes.
The model file names no subsystems; reactions are grouped by the subsystem or pathway that their identifiers have in BiGG, VMH, KEGG or MetaCyc, so a group may be only a fragment of its pathway.

- Acetaldehyde + NAD + CoA <-> NADH + Acetyl-CoA + H+ in the cytosol. acetaldehyde:NAD+ oxidoreductase (CoA-acetylating) (EC 1.2.1.10), encoded by UBS54318.1 or UBS53314.1 or UBS52964.1 or UBS53018.1.
- (3S)-3-Hydroxyadipyl-CoA + NAD + 4 H+ <-> 3-Oxoadipyl-CoA + NADH in the cytosol. (S)-3-hydroxyacyl-CoA:NAD+ oxidoreductase (EC 1.1.1.157, 1.1.1.35), encoded by UBS53017.1.
- Pyruvate + Acetaldehyde <-> 4-Hydroxy-2-oxovalerate in the cytosol. 4-hydroxy-2-oxopentanoate pyruvate-lyase (acetaldehyde-forming) (EC 4.1.3.39), encoded by UBS53713.1.
- 2-Oxoglutarate + L-Phenylalanine <-> L-Glutamate + Phenylpyruvate in the cytosol. L-Phenylalanine:2-oxoglutarate aminotransferase (EC 2.6.1.1, 2.6.1.5, 2.6.1.57), encoded by UBS53056.1 or UBS52732.1 or UBS53298.1 or UBS54418.1 or UBS53056.1 or UBS54177.1 or UBS52802.1 or UBS52510.1 or UBS52732.1 or UBS53625.1 or UBS52884.1 or UBS54418.1 or UBS53063.1 or UBS53624.1 or UBS53298.1 or UBS54516.1 or UBS53653.1 or UBS53137.1.

Genes: UBS54318.1, UBS53314.1, UBS52964.1, UBS53018.1, UBS53017.1, UBS53713.1, UBS53056.1, UBS52732.1, UBS53298.1, UBS54418.1, UBS54177.1, UBS52802.1, UBS52510.1, UBS53625.1, UBS52884.1, UBS53063.1, UBS53624.1, UBS54516.1, UBS53653.1, UBS53137.1